output_orthofinder_from_HS (PaulineGHG/aucomana), a genome-scale metabolic model of an organism or community that the file does not name: subsystems with one or two reactions (part 2 of 6)

1. AMP nucleosidase
   AMP + H2O -> D-ribofuranose 5-phosphate + adenine  (cytosol)
   Genes: EC042_2223
Subsystem: adenosine nucleotides degradation III

1. anthranilate synthase
   chorismate + L-glutamine <-> H+ + anthranilate + L-glutamate + pyruvate  (cytosol)
   Genes: (EC042_1390) or (EC042_1389)
Subsystem: acridone alkaloid biosynthesis

1. anthranilate synthase
   chorismate + L-glutamine <-> H+ + anthranilate + L-glutamate + pyruvate  (cytosol)
   Genes: (EC042_1390) or (EC042_1389)
Subsystem: 4-hydroxy-2(1H)-quinolone biosynthesis

1. biodegradative arginine decarboxylase
   L-arginine + H+ -> agmatine + CO2  (cytosol)
   Genes: (EC042_3147) or (EC042_4483)
Subsystem: arginine dependent acid resistance

1. biodegradative arginine decarboxylase
   L-arginine + H+ -> agmatine + CO2  (cytosol)
   Genes: (EC042_3147) or (EC042_4483)
Subsystem: putrescine biosynthesis II

1. biodegradative arginine decarboxylase
   L-arginine + H+ -> agmatine + CO2  (cytosol)
   Genes: (EC042_3147) or (EC042_4483)
Subsystem: L-arginine degradation IV (arginine decarboxylase/agmatine deiminase pathway)

1. biodegradative arginine decarboxylase
   L-arginine + H+ -> agmatine + CO2  (cytosol)
   Genes: (EC042_3147) or (EC042_4483)
2. S-adenosylmethionine decarboxylase
   S-adenosyl-L-methionine + H+ -> CO2 + S-adenosyl 3-(methylsulfanyl)propylamine  (cytosol)
   Genes: EC042_0119
Subsystem: spermidine biosynthesis III

1. argininosuccinate synthase
   L-aspartate + ATP + L-citrulline -> H+ + L-arginino-succinate + diphosphate + AMP  (cytosol)
   Genes: EC042_3463
2. argininosuccinate lyase
   L-arginino-succinate <-> fumarate + L-arginine  (cytosol)
   Genes: (EC042_4393) or (EC042_4335)
Subsystem: nitric oxide biosynthesis II (mammals)

1. asparagine synthase (glutamine-hydrolyzing)
   ATP + L-aspartate + ammonium -> diphosphate + AMP + L-asparagine + H+  (cytosol)
   Genes: (EC042_0702) or (EC042_4131)
Subsystem: L-asparagine biosynthesis II

1. asparagine synthase (glutamine-hydrolyzing)
   ATP + L-aspartate + L-glutamine + H2O -> AMP + diphosphate + L-asparagine + L-glutamate + H+  (cytosol)
   Genes: EC042_0702
Subsystem: L-asparagine biosynthesis I

1. aspartate transaminase
   L-aspartate + 2-oxoglutarate <-> oxaloacetate + L-glutamate  (cytosol)
   Genes: EC042_1019
2. aspartate ammonia-lyase
   L-aspartate <-> fumarate + ammonium  (cytosol)
   Genes: EC042_4615
Subsystem: L-glutamate degradation II

1. aspartate transaminase
   L-aspartate + 2-oxoglutarate <-> oxaloacetate + L-glutamate  (cytosol)
   Genes: EC042_1019
Subsystem: L-aspartate degradation I

1. L-asparaginase 2
   L-asparagine + H2O -> L-aspartate + ammonium  (cytosol)
   Genes: (EC042_3164) or (EC042_0917) or (EC042_1933)
2. aspartate transaminase
   L-aspartate + 2-oxoglutarate <-> oxaloacetate + L-glutamate  (cytosol)
   Genes: EC042_1019
Subsystem: L-asparagine degradation III (mammalian)

1. aspartate transaminase
   L-aspartate + 2-oxoglutarate <-> oxaloacetate + L-glutamate  (cytosol)
   Genes: EC042_1019
2. malate dehydrogenase (oxaloacetate-decarboxylating)
   (S)-malate + NAD+ <-> oxaloacetate + NADH + H+  (cytosol)
   Genes: (EC042_3521) or (EC042_0891) or (EC042_1612)
Subsystem: L-aspartate degradation II

1. aspartate transaminase
   L-aspartate + 2-oxoglutarate <-> oxaloacetate + L-glutamate  (cytosol)
   Genes: EC042_1019
Subsystem: L-aspartate biosynthesis

1. L-asparaginase 2
   L-asparagine + H2O -> L-aspartate + ammonium  (cytosol)
   Genes: (EC042_3164) or (EC042_0917) or (EC042_1933)
2. aspartate ammonia-lyase
   L-aspartate <-> fumarate + ammonium  (cytosol)
   Genes: EC042_4615
Subsystem: superpathway of L-aspartate and L-asparagine biosynthesis

1. L-asparaginase 2
   L-asparagine + H2O -> L-aspartate + ammonium  (cytosol)
   Genes: (EC042_3164) or (EC042_0917) or (EC042_1933)
Subsystem: L-asparagine degradation I

1. aspartate-semialdehyde dehydrogenase
   NADP+ + L-aspartate 4-semialdehyde + phosphate <-> L-aspartyl-4-phosphate + NADPH + H+  (cytosol)
   Genes: EC042_3700
2. aspartokinase/homoserine dehydrogenase I
   L-aspartate + ATP -> L-aspartyl-4-phosphate + ADP  (cytosol)
   Genes: (EC042_4314) or (EC042_4393) or (EC042_0001)
Subsystem: platensimycin biosynthesis

1. aspartate-semialdehyde dehydrogenase
   NADP+ + L-aspartate 4-semialdehyde + phosphate <-> L-aspartyl-4-phosphate + NADPH + H+  (cytosol)
   Genes: EC042_3700
2. aspartokinase/homoserine dehydrogenase I
   L-aspartate + ATP -> L-aspartyl-4-phosphate + ADP  (cytosol)
   Genes: (EC042_4314) or (EC042_4393) or (EC042_0001)
Subsystem: 3-dehydroquinate biosynthesis II (archaea)

1. aspartate-semialdehyde dehydrogenase
   NADP+ + L-aspartate 4-semialdehyde + phosphate <-> L-aspartyl-4-phosphate + NADPH + H+  (cytosol)
   Genes: EC042_3700
2. aspartokinase/homoserine dehydrogenase I
   L-aspartate + ATP -> L-aspartyl-4-phosphate + ADP  (cytosol)
   Genes: (EC042_4314) or (EC042_4393) or (EC042_0001)
Subsystem: grixazone biosynthesis

1. aspartate-semialdehyde dehydrogenase
   NADP+ + L-aspartate 4-semialdehyde + phosphate <-> L-aspartyl-4-phosphate + NADPH + H+  (cytosol)
   Genes: EC042_3700
2. aspartokinase/homoserine dehydrogenase I
   L-aspartate + ATP -> L-aspartyl-4-phosphate + ADP  (cytosol)
   Genes: (EC042_4314) or (EC042_4393) or (EC042_0001)
Subsystem: spermidine biosynthesis II

1. aspartate-semialdehyde dehydrogenase
   NADP+ + L-aspartate 4-semialdehyde + phosphate <-> L-aspartyl-4-phosphate + NADPH + H+  (cytosol)
   Genes: EC042_3700
2. aspartokinase/homoserine dehydrogenase I
   L-aspartate + ATP -> L-aspartyl-4-phosphate + ADP  (cytosol)
   Genes: (EC042_4314) or (EC042_4393) or (EC042_0001)
Subsystem: ectoine biosynthesis

1. aspartate-semialdehyde dehydrogenase
   NADP+ + L-aspartate 4-semialdehyde + phosphate <-> L-aspartyl-4-phosphate + NADPH + H+  (cytosol)
   Genes: EC042_3700
2. aspartokinase/homoserine dehydrogenase I
   L-aspartate + ATP -> L-aspartyl-4-phosphate + ADP  (cytosol)
   Genes: (EC042_4314) or (EC042_4393) or (EC042_0001)
Subsystem: L-methionine biosynthesis IV

1. aspartate-semialdehyde dehydrogenase
   NADP+ + L-aspartate 4-semialdehyde + phosphate <-> L-aspartyl-4-phosphate + NADPH + H+  (cytosol)
   Genes: EC042_3700
2. aspartokinase/homoserine dehydrogenase I
   L-aspartate + ATP -> L-aspartyl-4-phosphate + ADP  (cytosol)
   Genes: (EC042_4314) or (EC042_4393) or (EC042_0001)
Subsystem: norspermidine biosynthesis

1. aspartate 1-decarboxylase
   H+ + L-aspartate -> β-alanine + CO2  (cytosol)
   Genes: EC042_0130
Subsystem: beta-alanine biosynthesis III

1. ATP synthase F
   ATP [cytosol] + H2O [cytosol] + 3 H+ [cytosol] <-> ADP [cytosol] + phosphate [cytosol] + 4 H+ [extracellular]
   Genes: (EC042_4118) or (EC042_3069 and EC042_2100 and EC042_0257) or (EC042_4124) or (EC042_4120) or (EC042_4122) or (EC042_4126) or (EC042_4125) or (EC042_4123) or (EC042_4119) or (EC042_4121)
Subsystem: ATP biosynthesis

1. betaine aldehyde dehydrogenase
   betaine aldehyde + H2O + NAD+ <-> 2 H+ + glycine betaine + NADH  (cytosol)
   Genes: EC042_0345
Subsystem: glycine betaine biosynthesis II (Gram-positive bacteria)

1. choline dehydrogenase
   choline + an oxidized unknown electron carrier <-> betaine aldehyde + a reduced unknown two electron carrier  (cytosol)
   Genes: EC042_0344
2. betaine aldehyde dehydrogenase
   betaine aldehyde + H2O + NAD+ <-> 2 H+ + glycine betaine + NADH  (cytosol)
   Genes: EC042_0345
Subsystem: glycine betaine biosynthesis I (Gram-negative bacteria)

1. betaine aldehyde dehydrogenase
   betaine aldehyde + H2O + NAD+ <-> 2 H+ + glycine betaine + NADH  (cytosol)
   Genes: EC042_0345
Subsystem: glycine betaine biosynthesis III (plants)

1. betaine aldehyde dehydrogenase
   betaine aldehyde + H2O + NAD+ <-> 2 H+ + glycine betaine + NADH  (cytosol)
   Genes: EC042_0345
Subsystem: choline degradation IV

1. choline dehydrogenase
   choline + an oxidized unknown electron carrier <-> betaine aldehyde + a reduced unknown two electron carrier  (cytosol)
   Genes: EC042_0344
2. betaine aldehyde dehydrogenase
   betaine aldehyde + H2O + NAD+ <-> 2 H+ + glycine betaine + NADH  (cytosol)
   Genes: EC042_0345
Subsystem: choline degradation I

1. beta-glucuronidase UidA
   a β-D-glucuronoside + H2O -> D-glucopyranuronate + an alcohol  (cytosol)
   Genes: EC042_1785
2. glucuronate isomerase
   aldehydo-D-glucuronate <-> D-fructuronate  (cytosol)
   Genes: EC042_3386
Subsystem: beta-D-glucuronide and D-glucuronate degradation

1. branched-chain-amino-acid transaminase
   L-isoleucine + 2-oxoglutarate <-> L-glutamate + (3S)-3-methyl-2-oxopentanoate  (cytosol)
   Genes: EC042_4148
2. acetate--CoA ligase
   ATP + 2-methylbutanoate + coenzyme A -> diphosphate + AMP + (2S)-2-methylbutanoyl-CoA  (cytosol)
   Genes: EC042_4440
Subsystem: L-isoleucine biosynthesis V

1. branched-chain-amino-acid transaminase
   L-isoleucine + 2-oxoglutarate <-> L-glutamate + (3S)-3-methyl-2-oxopentanoate  (cytosol)
   Genes: EC042_4148
Subsystem: PWY-8184

1. branched-chain-amino-acid transaminase
   L-isoleucine + 2-oxoglutarate <-> L-glutamate + (3S)-3-methyl-2-oxopentanoate  (cytosol)
   Genes: EC042_4148
Subsystem: anteiso-branched-chain fatty acid biosynthesis

1. branched-chain-amino-acid transaminase
   L-isoleucine + 2-oxoglutarate <-> L-glutamate + (3S)-3-methyl-2-oxopentanoate  (cytosol)
   Genes: EC042_4148
Subsystem: L-isoleucine degradation II

1. branched-chain-amino-acid transaminase
   L-isoleucine + 2-oxoglutarate <-> L-glutamate + (3S)-3-methyl-2-oxopentanoate  (cytosol)
   Genes: EC042_4148
Subsystem: L-isoleucine degradation I

1. branched-chain-amino-acid transaminase
   L-leucine + 2-oxoglutarate <-> L-glutamate + 4-methyl-2-oxopentanoate  (cytosol)
   Genes: EC042_4148
Subsystem: L-leucine degradation III

1. branched-chain-amino-acid transaminase
   L-leucine + 2-oxoglutarate <-> L-glutamate + 4-methyl-2-oxopentanoate  (cytosol)
   Genes: EC042_4148
Subsystem: L-leucine degradation IV (Stickland reaction)

1. branched-chain-amino-acid transaminase
   L-leucine + 2-oxoglutarate <-> L-glutamate + 4-methyl-2-oxopentanoate  (cytosol)
   Genes: EC042_4148
Subsystem: odd iso-branched-chain fatty acid biosynthesis

1. branched-chain-amino-acid transaminase
   L-leucine + 2-oxoglutarate <-> L-glutamate + 4-methyl-2-oxopentanoate  (cytosol)
   Genes: EC042_4148
Subsystem: L-leucine degradation I

1. branched-chain-amino-acid transaminase
   L-leucine + 2-oxoglutarate <-> L-glutamate + 4-methyl-2-oxopentanoate  (cytosol)
   Genes: EC042_4148
Subsystem: L-leucine degradation V (oxidative Stickland reaction)

1. branched-chain-amino-acid transaminase
   L-valine + 2-oxoglutarate <-> L-glutamate + 3-methyl-2-oxobutanoate  (cytosol)
   Genes: EC042_4148
Subsystem: even iso-branched-chain fatty acid biosynthesis

1. branched-chain-amino-acid transaminase
   L-valine + 2-oxoglutarate <-> L-glutamate + 3-methyl-2-oxobutanoate  (cytosol)
   Genes: EC042_4148
2. putative valine--pyruvate aminotransferase
   pyruvate + L-valine <-> L-alanine + 3-methyl-2-oxobutanoate  (cytosol)
   Genes: EC042_3878
Subsystem: L-alanine biosynthesis I

1. branched-chain-amino-acid transaminase
   L-valine + 2-oxoglutarate <-> L-glutamate + 3-methyl-2-oxobutanoate  (cytosol)
   Genes: EC042_4148
Subsystem: L-valine degradation II

1. branched-chain-amino-acid transaminase
   L-valine + 2-oxoglutarate <-> L-glutamate + 3-methyl-2-oxobutanoate  (cytosol)
   Genes: EC042_4148
Subsystem: L-valine degradation I

1. branched-chain-amino-acid transaminase
   L-valine + 2-oxoglutarate <-> L-glutamate + 3-methyl-2-oxobutanoate  (cytosol)
   Genes: EC042_4148
Subsystem: L-valine degradation III (oxidative Stickland reaction)

1. catalase HPII
   2 hydrogen peroxide -> 2 H2O + dioxygen  (cytosol)
   Genes: (EC042_1897) or (EC042_4318)
2. superoxide dismutase (Cu-Zn)
   2 superoxide + 2 H+ -> hydrogen peroxide + dioxygen  (cytosol)
   Genes: (EC042_1816) or (EC042_1825) or (EC042_4281)
Subsystem: superoxide radicals degradation

1. catalase HPII
   2 hydrogen peroxide -> 2 H2O + dioxygen  (cytosol)
   Genes: (EC042_1897) or (EC042_4318)
2. superoxide dismutase (Cu-Zn)
   2 superoxide + 2 H+ -> hydrogen peroxide + dioxygen  (cytosol)
   Genes: (EC042_1816) or (EC042_1825) or (EC042_4281)
Subsystem: reactive oxygen species degradation

1. catalase HPII
   2 hydrogen peroxide -> 2 H2O + dioxygen  (cytosol)
   Genes: (EC042_1897) or (EC042_4318)
Subsystem: methanol oxidation to formaldehyde IV

1. chorismate mutase/prephenate dehydratase
   chorismate <-> prephenate  (cytosol)
   Genes: (EC042_2799) or (EC042_2800)
Subsystem: salinosporamide A biosynthesis

1. chorismate mutase/prephenate dehydratase
   chorismate <-> prephenate  (cytosol)
   Genes: (EC042_2799) or (EC042_2800)
Subsystem: bacilysin biosynthesis

1. chorismate mutase/prephenate dehydratase
   chorismate <-> prephenate  (cytosol)
   Genes: (EC042_2799) or (EC042_2800)
Subsystem: L-tyrosine biosynthesis II

1. chorismate mutase/prephenate dehydratase
   chorismate <-> prephenate  (cytosol)
   Genes: (EC042_2799) or (EC042_2800)
Subsystem: L-phenylalanine biosynthesis II

1. chorismate mutase/prephenate dehydratase
   chorismate <-> prephenate  (cytosol)
   Genes: (EC042_2799) or (EC042_2800)
Subsystem: L-tyrosine biosynthesis III

1. citrate lyase, alpha subunit
   a citryl-holo [citrate lyase acyl-carrier protein] -> oxaloacetate + an acetyl-holo [citrate lyase acyl-carrier protein] + H+  (cytosol)
   Genes: (EC042_0653A) or (EC042_0652) or (EC042_0653)
2. citrate lyase, alpha subunit
   citrate + an acetyl-holo [citrate lyase acyl-carrier protein] + H+ -> a citryl-holo [citrate lyase acyl-carrier protein] + acetate  (cytosol)
   Genes: (EC042_0653A) or (EC042_0652) or (EC042_0653)
Subsystem: citrate degradation

1. cob(I)yrinic acid a,c-diamide adenosyltransferase
   cob(I)alamin-[corrinoid adenosyltranferase] + ATP -> adenosylcob(III)alamin-[corrinoid adenosyltranferase] + triphosphate  (cytosol)
   Genes: (EC042_0748 and EC042_1395) or (EC042_2658)
Subsystem: cobalamin salvage (eukaryotic)

1. cobalamin 5'-phosphate synthase
   adenosylcobinamide-GDP + α-ribazole 5'-phosphate -> adenosylcobalamin 5'-phosphate + GMP + H+  (cytosol)
   Genes: EC042_2230
2. alpha-ribazole phosphatase
   adenosylcobalamin 5'-phosphate + H2O -> adenosylcobalamin + phosphate  (cytosol)
   Genes: EC042_0673
Subsystem: adenosylcobalamin biosynthesis from adenosylcobinamide-GDP II

1. cobinamide kinase/cobinamide phosphate guanyltransferase
   H+ + adenosyl-cobinamide phosphate + GTP -> adenosylcobinamide-GDP + diphosphate  (cytosol)
   Genes: EC042_2231
Subsystem: adenosylcobinamide-GDP biosynthesis from cobyrinate a,c-diamide

1. CTP synthase
   ATP + L-glutamine + UTP + H2O -> 2 H+ + ADP + phosphate + CTP + L-glutamate  (cytosol)
   Genes: EC042_2979
Subsystem: UTP and CTP dephosphorylation II

1. CTP synthase
   ATP + L-glutamine + UTP + H2O -> 2 H+ + ADP + phosphate + CTP + L-glutamate  (cytosol)
   Genes: EC042_2979
2. cytidylate kinase
   ATP + UMP -> ADP + UDP  (cytosol)
   Genes: (EC042_0169) or (EC042_1000)
Subsystem: UTP and CTP de novo biosynthesis

1. O-succinylhomoserine (thiol)-lyase
   O-succinyl-L-homoserine + L-cysteine <-> L-cystathionine + H+ + succinate  (cytosol)
   Genes: EC042_4313
2. cystathionine beta-lyase
   L-cystathionine + H2O -> L-homocysteine + pyruvate + ammonium  (cytosol)
   Genes: (EC042_3297) or (EC042_1790)
Subsystem: homocysteine and cysteine interconversion

1. nonspecific ribonucleoside hydrolase RihC
   cytidine + H2O -> D-ribofuranose + cytosine  (cytosol)
   Genes: EC042_0032
2. cytosine deaminase
   cytosine + H+ + H2O -> uracil + ammonium  (cytosol)
   Genes: EC042_0374
Subsystem: pyrimidine ribonucleosides salvage III

1. cytosine deaminase
   cytosine + H+ + H2O -> uracil + ammonium  (cytosol)
   Genes: EC042_0374
Subsystem: pyrimidine nucleobases salvage II

1. cytidine deaminase
   H+ + cytidine + H2O -> uridine + ammonium  (cytosol)
   Genes: EC042_2375
2. inosine-uridine preferring nucleoside hydrolase
   uridine + H2O -> D-ribofuranose + uracil  (cytosol)
   Genes: (EC042_0686) or (EC042_0032)
Subsystem: pyrimidine ribonucleosides salvage II

1. cytidine deaminase
   H+ + cytidine + H2O -> uridine + ammonium  (cytosol)
   Genes: EC042_2375
2. uridine phosphorylase
   phosphate + uridine <-> α-D-ribose-1-phosphate + uracil  (cytosol)
   Genes: EC042_4211
Subsystem: pyrimidine ribonucleosides degradation

1. L-fucose isomerase
   D-Arabinose <-> D-ribulose  (cytosol)
   Genes: EC042_3001
Subsystem: D-arabinose degradation II

1. 2-dehydro-3-deoxygalactonokinase
   2-dehydro-3-deoxy-D-galactonate + ATP -> H+ + 2-dehydro-3-deoxy-D-galactonate 6-phosphate + ADP  (cytosol)
   Genes: EC042_4050
Subsystem: D-galactonate degradation

1. 2-dehydro-3-deoxygalactonokinase
   2-dehydro-3-deoxy-D-galactonate + ATP -> H+ + 2-dehydro-3-deoxy-D-galactonate 6-phosphate + ADP  (cytosol)
   Genes: EC042_4050
Subsystem: L-glucose degradation

1. 2-dehydro-3-deoxygluconokinase
   2-dehydro-3-deoxy-D-gluconate + ATP -> H+ + 2-dehydro-3-deoxy-D-gluconate 6-phosphate + ADP  (cytosol)
   Genes: EC042_3821
Subsystem: alginate degradation

1. 2-dehydro-3-deoxygluconokinase
   2-dehydro-3-deoxy-D-gluconate + ATP -> H+ + 2-dehydro-3-deoxy-D-gluconate 6-phosphate + ADP  (cytosol)
   Genes: EC042_3821
2. 2-dehydro-3-deoxyphosphogluconate aldolase/4-hydroxy-2-oxoglutarate aldolase
   2-dehydro-3-deoxy-D-gluconate 6-phosphate -> pyruvate + D-glyceraldehyde 3-phosphate  (cytosol)
   Genes: (EC042_4049) or (EC042_2017)
Subsystem: 3,6-anhydro-alpha-L-galactopyranose degradation

1. enterobactin synthetase
   ATP + 2,3-dihydroxybenzoate + H+ -> (2,3-dihydroxybenzoyl)adenylate + diphosphate  (cytosol)
   Genes: (EC042_0624) or (EC042_0632)
Subsystem: anguibactin biosynthesis

1. enterobactin synthetase
   ATP + 2,3-dihydroxybenzoate + H+ -> (2,3-dihydroxybenzoyl)adenylate + diphosphate  (cytosol)
   Genes: (EC042_0624) or (EC042_0632)
Subsystem: vibriobactin biosynthesis

1. enterobactin synthetase
   ATP + 2,3-dihydroxybenzoate + H+ -> (2,3-dihydroxybenzoyl)adenylate + diphosphate  (cytosol)
   Genes: (EC042_0624) or (EC042_0632)
2. enterobactin synthetase
   L-serine + ATP + H+ -> (L-seryl)adenylate + diphosphate  (cytosol)
   Genes: (EC042_0624) or (EC042_0632)
Subsystem: vanchrobactin biosynthesis

1. enterobactin synthetase
   ATP + 2,3-dihydroxybenzoate + H+ -> (2,3-dihydroxybenzoyl)adenylate + diphosphate  (cytosol)
   Genes: (EC042_0624) or (EC042_0632)
Subsystem: acinetobactin biosynthesis

1. enterobactin synthetase
   ATP + 2,3-dihydroxybenzoate + H+ -> (2,3-dihydroxybenzoyl)adenylate + diphosphate  (cytosol)
   Genes: (EC042_0624) or (EC042_0632)
Subsystem: bacillibactin biosynthesis

1. diacylglycerol kinase
   ATP + a 1,2-diacyl-sn-glycerol -> H+ + a 1,2-diacyl-sn-glycerol 3-phosphate + ADP  (cytosol)
   Genes: EC042_4411
Subsystem: phosphatidate metabolism, as a signaling molecule

1. 13-sophorosyloxydocosanoate 6',6''-diacetate-esterase
   13-sophorosyloxydocosanoate 6',6''-diacetate + H2O -> H+ + 13-[O(2')-β-D-glucopyranosyl-β-D-glucopyranosyloxy]docosanoate O(6'')-acetate + acetate  (cytosol)
   Genes: EC042_0514
2. 13-[O(2')-β-D-glucopyranosyl-β-D-glucopyranosyloxy]docosanoate O(6'')-acetate-esterase
   13-[O(2')-β-D-glucopyranosyl-β-D-glucopyranosyloxy]docosanoate O(6'')-acetate + H2O -> H+ + sophorosyloxydocosanoate + acetate  (cytosol)
   Genes: EC042_0514
Subsystem: sophorosyloxydocosanoate deacetylation

1. dihydropyrimidinase
   H2O + 5,6-dihydrouracil <-> H+ + 3-ureidopropanoate  (cytosol)
   Genes: EC042_3084
Subsystem: uracil degradation I (reductive)

1. anaerobic dimethyl sulfoxide reductase
   a menaquinol [cytosol] + dimethyl sulfoxide [extracellular] -> a menaquinone [cytosol] + H2O [extracellular] + dimethyl sulfide [extracellular]
   Genes: (EC042_0986) or (EC042_1735) or (EC042_1734) or (EC042_0988) or (EC042_1737)
Subsystem: NADH to dimethyl sulfoxide electron transfer

1. anaerobic dimethyl sulfoxide reductase
   a menaquinol [cytosol] + dimethyl sulfoxide [extracellular] -> a menaquinone [cytosol] + H2O [extracellular] + dimethyl sulfide [extracellular]
   Genes: (EC042_0986) or (EC042_1735) or (EC042_1734) or (EC042_0988) or (EC042_1737)
2. hydrogen:menaquinone oxidoreductase
   a menaquinone [cytosol] + 2 H+ [cytosol] + H2 [extracellular] <-> a menaquinol [cytosol] + 2 H+ [extracellular]
   Genes: (EC042_1838) or (EC042_3287) or (EC042_1125) or (EC042_1548) or (EC042_1058) or (EC042_3286) or (EC042_3284) or (EC042_3285) or (EC042_1057) or (EC042_1059)
Subsystem: hydrogen to dimethyl sulfoxide electron transfer

1. anaerobic dimethyl sulfoxide reductase
   a menaquinol [cytosol] + dimethyl sulfoxide [extracellular] -> a menaquinone [cytosol] + H2O [extracellular] + dimethyl sulfide [extracellular]
   Genes: (EC042_0986) or (EC042_1735) or (EC042_1734) or (EC042_0988) or (EC042_1737)
2. formate dehydrogenase (menaquinone)
   a menaquinone [cytosol] + 2 H+ [cytosol] + formate [extracellular] -> a menaquinol [cytosol] + CO2 [extracellular] + H+ [extracellular]
   Genes: (EC042_1608) or (EC042_1607) or (EC042_1604) or (EC042_4267) or (EC042_4266) or (EC042_4268)
Subsystem: formate to dimethyl sulfoxide electron transfer

1. D-lactate dehydrogenase
   (R)-lactate + NAD+ <-> pyruvate + NADH + H+  (cytosol)
   Genes: (EC042_2366) or (EC042_1527)
Subsystem: L-alanine degradation II (to D-lactate)

1. D-lactate dehydrogenase
   (R)-lactate + NAD+ <-> pyruvate + NADH + H+  (cytosol)
   Genes: (EC042_2366) or (EC042_1527)
Subsystem: PWY-8274

1. D-lactate dehydrogenase
   (R)-lactate + NAD+ <-> pyruvate + NADH + H+  (cytosol)
   Genes: (EC042_2366) or (EC042_1527)
Subsystem: PWY-8188

1. 1,4-dihydroxy-2-naphthoate octaprenyltransferase
   all-trans-octaprenyl diphosphate + 1,4-dihydroxy-2-naphthoate + H+ -> demethylmenaquinol-8 + diphosphate + CO2  (cytosol)
   Genes: EC042_4304
Subsystem: demethylmenaquinol-8 biosynthesis I

1. glucose-1-phosphate thymidylyltransferase
   dTTP + H+ + α-D-glucopyranose 1-phosphate -> dTDP-α-D-glucose + diphosphate  (cytosol)
   Genes: (EC042_4166) or (EC042_4166)
2. dTDP-glucose 4,6-dehydratase
   dTDP-α-D-glucose -> H2O + dTDP-4-dehydro-6-deoxy-α-D-glucopyranose  (cytosol)
   Genes: EC042_4165
Subsystem: dTDP-D-olivose, dTDP-D-oliose and dTDP-D-mycarose biosynthesis

1. glucose-1-phosphate thymidylyltransferase
   dTTP + H+ + α-D-glucopyranose 1-phosphate -> dTDP-α-D-glucose + diphosphate  (cytosol)
   Genes: (EC042_4166) or (EC042_4166)
2. dTDP-glucose 4,6-dehydratase
   dTDP-α-D-glucose -> H2O + dTDP-4-dehydro-6-deoxy-α-D-glucopyranose  (cytosol)
   Genes: EC042_4165
Subsystem: dTDP-D-forosamine biosynthesis

1. glucose-1-phosphate thymidylyltransferase
   dTTP + H+ + α-D-glucopyranose 1-phosphate -> dTDP-α-D-glucose + diphosphate  (cytosol)
   Genes: (EC042_4166) or (EC042_4166)
2. dTDP-glucose 4,6-dehydratase
   dTDP-α-D-glucose -> H2O + dTDP-4-dehydro-6-deoxy-α-D-glucopyranose  (cytosol)
   Genes: EC042_4165
Subsystem: dTDP-beta-L-4-epi-vancosamine biosynthesis

1. glucose-1-phosphate thymidylyltransferase
   dTTP + H+ + α-D-glucopyranose 1-phosphate -> dTDP-α-D-glucose + diphosphate  (cytosol)
   Genes: (EC042_4166) or (EC042_4166)
2. dTDP-glucose 4,6-dehydratase
   dTDP-α-D-glucose -> H2O + dTDP-4-dehydro-6-deoxy-α-D-glucopyranose  (cytosol)
   Genes: EC042_4165
Subsystem: dTDP-D-beta-fucofuranose biosynthesis

1. glucose-1-phosphate thymidylyltransferase
   dTTP + H+ + α-D-glucopyranose 1-phosphate -> dTDP-α-D-glucose + diphosphate  (cytosol)
   Genes: (EC042_4166) or (EC042_4166)
2. dTDP-glucose 4,6-dehydratase
   dTDP-α-D-glucose -> H2O + dTDP-4-dehydro-6-deoxy-α-D-glucopyranose  (cytosol)
   Genes: EC042_4165
Subsystem: dTDP-4-O-demethyl-beta-L-noviose biosynthesis

1. glucose-1-phosphate thymidylyltransferase
   dTTP + H+ + α-D-glucopyranose 1-phosphate -> dTDP-α-D-glucose + diphosphate  (cytosol)
   Genes: (EC042_4166) or (EC042_4166)
2. dTDP-glucose 4,6-dehydratase
   dTDP-α-D-glucose -> H2O + dTDP-4-dehydro-6-deoxy-α-D-glucopyranose  (cytosol)
   Genes: EC042_4165
Subsystem: dTDP-alpha-D-mycaminose biosynthesis

1. glucose-1-phosphate thymidylyltransferase
   dTTP + H+ + α-D-glucopyranose 1-phosphate -> dTDP-α-D-glucose + diphosphate  (cytosol)
   Genes: (EC042_4166) or (EC042_4166)
2. dTDP-glucose 4,6-dehydratase
   dTDP-α-D-glucose -> H2O + dTDP-4-dehydro-6-deoxy-α-D-glucopyranose  (cytosol)
   Genes: EC042_4165
Subsystem: dTDP-D-ravidosamine and dTDP-4-acetyl-D-ravidosamine biosynthesis

1. glucose-1-phosphate thymidylyltransferase
   dTTP + H+ + α-D-glucopyranose 1-phosphate -> dTDP-α-D-glucose + diphosphate  (cytosol)
   Genes: (EC042_4166) or (EC042_4166)
2. dTDP-glucose 4,6-dehydratase
   dTDP-α-D-glucose -> H2O + dTDP-4-dehydro-6-deoxy-α-D-glucopyranose  (cytosol)
   Genes: EC042_4165
Subsystem: dTDP-6-deoxy-alpha-D-allose biosynthesis

1. glucose-1-phosphate thymidylyltransferase
   dTTP + H+ + α-D-glucopyranose 1-phosphate -> dTDP-α-D-glucose + diphosphate  (cytosol)
   Genes: (EC042_4166) or (EC042_4166)
2. dTDP-glucose 4,6-dehydratase
   dTDP-α-D-glucose -> H2O + dTDP-4-dehydro-6-deoxy-α-D-glucopyranose  (cytosol)
   Genes: EC042_4165
Subsystem: dTDP-beta-L-digitoxose biosynthesis

1. glucose-1-phosphate thymidylyltransferase
   dTTP + H+ + α-D-glucopyranose 1-phosphate -> dTDP-α-D-glucose + diphosphate  (cytosol)
   Genes: (EC042_4166) or (EC042_4166)
2. dTDP-glucose 4,6-dehydratase
   dTDP-α-D-glucose -> H2O + dTDP-4-dehydro-6-deoxy-α-D-glucopyranose  (cytosol)
   Genes: EC042_4165
Subsystem: dTDP-L-megosamine biosynthesis

1. glucose-1-phosphate thymidylyltransferase
   dTTP + H+ + α-D-glucopyranose 1-phosphate -> dTDP-α-D-glucose + diphosphate  (cytosol)
   Genes: (EC042_4166) or (EC042_4166)
2. dTDP-glucose 4,6-dehydratase
   dTDP-α-D-glucose -> H2O + dTDP-4-dehydro-6-deoxy-α-D-glucopyranose  (cytosol)
   Genes: EC042_4165
Subsystem: dTDP-L-daunosamine biosynthesis

1. glucose-1-phosphate thymidylyltransferase
   dTTP + H+ + α-D-glucopyranose 1-phosphate -> dTDP-α-D-glucose + diphosphate  (cytosol)
   Genes: (EC042_4166) or (EC042_4166)
2. dTDP-glucose 4,6-dehydratase
   dTDP-α-D-glucose -> H2O + dTDP-4-dehydro-6-deoxy-α-D-glucopyranose  (cytosol)
   Genes: EC042_4165
Subsystem: dTDP-3-acetamido-3,6-dideoxy-alpha-D-glucose biosynthesis

1. glucose-1-phosphate thymidylyltransferase
   dTTP + H+ + α-D-glucopyranose 1-phosphate -> dTDP-α-D-glucose + diphosphate  (cytosol)
   Genes: (EC042_4166) or (EC042_4166)
2. dTDP-glucose 4,6-dehydratase
   dTDP-α-D-glucose -> H2O + dTDP-4-dehydro-6-deoxy-α-D-glucopyranose  (cytosol)
   Genes: EC042_4165
Subsystem: dTDP-3-acetamido-alpha-D-fucose biosynthesis

1. glucose-1-phosphate thymidylyltransferase
   dTTP + H+ + α-D-glucopyranose 1-phosphate -> dTDP-α-D-glucose + diphosphate  (cytosol)
   Genes: (EC042_4166) or (EC042_4166)
2. dTDP-glucose 4,6-dehydratase
   dTDP-α-D-glucose -> H2O + dTDP-4-dehydro-6-deoxy-α-D-glucopyranose  (cytosol)
   Genes: EC042_4165
Subsystem: dTDP-L-mycarose biosynthesis

1. glucose-1-phosphate thymidylyltransferase
   dTTP + H+ + α-D-glucopyranose 1-phosphate -> dTDP-α-D-glucose + diphosphate  (cytosol)
   Genes: (EC042_4166) or (EC042_4166)
2. dTDP-glucose 4,6-dehydratase
   dTDP-α-D-glucose -> H2O + dTDP-4-dehydro-6-deoxy-α-D-glucopyranose  (cytosol)
   Genes: EC042_4165
Subsystem: dTDP-L-olivose biosynthesis

1. appr-1-p processing enzyme domain protein
   ATP + dTMP -> ADP + dTDP  (cytosol)
   Genes: (EC042_1168) or (EC042_1112) or (EC042_1146 and EC042_0271)
2. cytidylate kinase
   ATP + dCMP -> ADP + dCDP  (cytosol)
   Genes: EC042_1000
Subsystem: pyrimidine deoxyribonucleotide phosphorylation

1. dUTP diphosphatase
   dUTP + H2O -> H+ + dUMP + diphosphate  (cytosol)
   Genes: EC042_3946
2. CTP pyrophosphohydrolase
   5-hydroxy-CTP + H2O -> 5-hydroxy-CMP + diphosphate + H+  (cytosol)
   Genes: EC042_1924
Subsystem: pyrimidine deoxyribonucleotides dephosphorylation

1. 1-deoxy-D-xylulose-5-phosphate synthase
   H+ + pyruvate + D-glyceraldehyde 3-phosphate -> 1-deoxy-D-xylulose 5-phosphate + CO2  (cytosol)
   Genes: EC042_0458
2. cysteine desulfurase, catalytic subunit CsdA
   L-cysteine + an [L-cysteine desulfurase]-L-cysteine -> L-alanine + an [L-cysteine desulfurase]-S-sulfanyl-L-cysteine  (cytosol)
   Genes: (EC042_3009) or (EC042_2734) or (EC042_1847)
Subsystem: thiazole component of thiamine diphosphate biosynthesis II

1. fatty oxidation complex, alpha subunit FadB
   a (3Z)-alk-3-enoyl-CoA <-> a (2E)-2-enoyl-CoA  (cytosol)
   Genes: EC042_4224
Subsystem: fatty acid beta-oxidation III (unsaturated, odd number)

1. enoyl-CoA hydratase
   a (2E)-2-enoyl-CoA + H2O -> a 2,3,4-saturated (3S)-3-hydroxyacyl-CoA  (cytosol)
   Genes: (EC042_4224) or (EC042_2581)
2. fatty oxidation complex, alpha subunit FadJ
   a 2,3,4-saturated (3S)-3-hydroxyacyl-CoA + NAD+ -> NADH + a 2,3,4-saturated 3-oxoacyl-CoA + H+  (cytosol)
   Genes: (EC042_4224) or (EC042_2581)
Subsystem: methyl ketone biosynthesis (engineered)

1. enoyl-CoA hydratase
   a (2E)-2-enoyl-CoA + H2O -> a 2,3,4-saturated (3S)-3-hydroxyacyl-CoA  (cytosol)
   Genes: (EC042_4224) or (EC042_2581)
2. fatty oxidation complex, alpha subunit FadJ
   a 2,3,4-saturated (3R)-3-hydroxyacyl-CoA <-> a 2,3,4-saturated (3S)-3-hydroxyacyl-CoA  (cytosol)
   Genes: (EC042_4224) or (EC042_2581)
Subsystem: unsaturated, even numbered fatty acid beta-oxidation

1. enterobactin synthetase
   L-serine + ATP + H+ -> (L-seryl)adenylate + diphosphate  (cytosol)
   Genes: (EC042_0624) or (EC042_0632)
Subsystem: colibactin biosynthesis

1. enterobactin synthetase
   L-serine + ATP + H+ -> (L-seryl)adenylate + diphosphate  (cytosol)
   Genes: (EC042_0624) or (EC042_0632)
Subsystem: shinorine biosynthesis

1. multifunctional protein SurE
   long chain polyphosphate + H2O -> long chain polyphosphate + phosphate  (cytosol)
   Genes: (EC042_2740) or (EC042_2938) or (EC042_2703)
2. polyphosphate kinase
   ATP + long chain polyphosphate <-> ADP + long chain polyphosphate  (cytosol)
   Genes: EC042_2702
Subsystem: polyphosphate metabolism

1. riboflavin biosynthesis protein RibF
   riboflavin + ATP -> FMN + ADP + H+  (cytosol)
   Genes: EC042_0027
2. riboflavin biosynthesis protein RibF
   FMN + H+ + ATP <-> FAD + diphosphate  (cytosol)
   Genes: EC042_0027
Subsystem: flavin biosynthesis IV (mammalian)

1. riboflavin biosynthesis protein RibF
   riboflavin + ATP -> FMN + ADP + H+  (cytosol)
   Genes: EC042_0027
2. flavin reductase domain protein
   FMN + NAD(P)H + 2 H+ -> FMNH2 + NAD(P)+  (cytosol)
   Genes: (EC042_4222) or (EC042_4070) or (EC042_1591) or (EC042_1028) or (EC042_1082)
Subsystem: 5,6-dimethylbenzimidazole biosynthesis I (aerobic)

1. formate dehydrogenase (menaquinone)
   a menaquinone [cytosol] + 2 H+ [cytosol] + formate [extracellular] -> a menaquinol [cytosol] + CO2 [extracellular] + H+ [extracellular]
   Genes: (EC042_1608) or (EC042_1607) or (EC042_1604) or (EC042_4267) or (EC042_4266) or (EC042_4268)
2. formate-dependent cytochrome c nitrite reductase, c552 subunit
   nitrite + 6 a reduced [NrfB protein] + 8 H+ -> 2 H2O + 6 an oxidized [NrfB protein] + ammonium  (extracellular)
   Genes: (EC042_4443) or (EC042_4441) or (EC042_4442)
Subsystem: formate to nitrite electron transfer

1. formate dehydrogenase (menaquinone)
   a menaquinone [cytosol] + 2 H+ [cytosol] + formate [extracellular] -> a menaquinol [cytosol] + CO2 [extracellular] + H+ [extracellular]
   Genes: (EC042_1608) or (EC042_1607) or (EC042_1604) or (EC042_4267) or (EC042_4266) or (EC042_4268)
Subsystem: formate to trimethylamine N-oxide electron transfer

1. formate dehydrogenase (menaquinone)
   a menaquinone [cytosol] + 2 H+ [cytosol] + formate [extracellular] -> a menaquinol [cytosol] + CO2 [extracellular] + H+ [extracellular]
   Genes: (EC042_1608) or (EC042_1607) or (EC042_1604) or (EC042_4267) or (EC042_4266) or (EC042_4268)
2. respiratory nitrate reductase
   nitrate [cytosol] + 2 H+ [cytosol] + a menaquinol [cytosol] -> nitrite [cytosol] + H2O [cytosol] + a menaquinone [cytosol] + 2 H+ [extracellular]
   Genes: (EC042_1594) or (EC042_1282) or (EC042_2447) or (EC042_1597) or (EC042_1596) or (EC042_1283) or (EC042_1285)
Subsystem: nitrate reduction III (dissimilatory)